Cyanoamino acid metabolism in Neorickettsia risticii (strain Illinois)
Subsystem of Path2Models BMID000000141670, a genome-scale metabolic model of Neorickettsia risticii (strain Illinois). It holds 1 reaction and 1 gene.
The model assigns no subsystems; reactions are grouped by the KEGG pathway of their KEGG reaction, so a group may be only a fragment of its pathway. Arrows are two-way because the pipeline did not curate directions.

reaction | equation | compartment | EC | gene rule | PMID
5,10-Methylenetetrahydrofolate:glycine hydroxymethyltransferase | (6R)-5,10-methylenetetrahydrofolate + H2O + glycine <=> L-serine + (6S)-5,6,7,8-tetrahydrofolate | intracellular | 2.1.2.1 | NRI_0210 | -